A KEGG organism pathway
Organism: Campylobacter coli CVM N29710 (Prokaryotes > Bacteria > Campylobacterota > Campylobacter)
The steps and any description are KEGG's general ones. This genome's genes are matched to them by orthology.

## Genes
G157_02455: RNA pyrophosphohydrolase [K08311; EC 3.6.1.-]
eno (G157_08235): enolase [K01689; EC 4.2.1.11]
G157_02580: polynucleotide phosphorylase/polyadenylase [K00962; EC 2.7.7.8]
rho (G157_03135): transcription termination factor Rho [K03628]
G157_02865: phosphodiesterase [K18682; EC 3.1.-.-]
G157_08400: metallo-beta-lactamase family protein [K12574; EC 3.1.-.-]
dnaK (G157_05130): molecular chaperone DnaK [K04043]
groEL (G157_02805): chaperonin GroEL [K04077; EC 5.6.1.7]
G157_02030: polyphosphate kinase [K00937; EC 2.7.4.1]
G157_05735: PvdS [K22468; EC 2.7.4.34]

Name of this pathway: RNA degradation - Campylobacter coli CVM N29710
KEGG pathway ccc03018
Class: Genetic Information Processing > Folding, sorting and degradation

The correct processing, quality control and turnover of cellular RNA molecules are critical to many aspects in the expression of genetic information. In eukaryotes, two major pathways of mRNA decay exist and both pathways are initiated by poly(A) shortening of the mRNA. In the 5' to 3' pathway, this is followed by decapping which then permits the 5' to 3' exonucleolytic degradation of transcripts. In the 3' to 5' pathway, the exosome, a large multisubunit complex, plays a key role. The exosome exists in archaeal cells, too. In bacteria, endoribonuclease E, a key enzyme involved in RNA decay and processing, organizes a protein complex called degradosome. RNase E or R interacts with the phosphate-dependent exoribonuclease polynucleotide phosphorylase, DEAD-box helicases, and additional factors in the RNA-degrading complex.
